# Biosynthesis of secondary metabolites - Aphelocoma coerulescens (scrub jay) (part 2 of 2)
KEGG pathway acoe01110
Organism: Aphelocoma coerulescens (scrub jay) (Eukaryotes > Animals > Birds > Passeriformes)
Genes are placed on KEGG's reference pathway by orthology. The organism may not use every step.
Only part of this genome's gene assignments is listed here.

Further reactions
* Phosphatidylserine <=> Phosphatidylethanolamine. Phosphatidylserine <=> Phosphatidylethanolamine + CO2 (R02055, EC 4.1.1.65). Catalysed by phosphatidylserine decarboxylase: PISD (138119395).
* Phosphatidylethanolamine <=> Phosphatidate. Phosphatidylethanolamine + H2O <=> Ethanolamine + Phosphatidate (R02051, EC 3.1.4.4). Catalysed by phospholipase D1/2: PLD1 (138114831); phospholipase D3/4: PLD3 (138100466), PLD4 (138110881).
* Phosphatidate <=> CDP-diacylglycerol. CTP + Phosphatidate <=> Diphosphate + CDP-diacylglycerol (R01799, EC 2.7.7.41). Catalysed by phosphatidate cytidylyltransferase: CDS1 (138109436), CDS2 (138121646).
* Phosphatidylcholine <=> Phosphatidate. Phosphatidylcholine + H2O <=> Phosphatidate + Choline (R01310, EC 3.1.4.4). Catalysed by phospholipase D1/2: PLD1; phospholipase D3/4: PLD3, PLD4.
* Phosphatidate <=> 1-Acyl-sn-glycerol 3-phosphate. Phosphatidate + CoA <=> 1-Acyl-sn-glycerol 3-phosphate + Acyl-CoA (R02241, EC 2.3.1.51). Catalysed by lysophosphatidate acyltransferase: AGPAT2 (138119865); lysocardiolipin and lysophospholipid acyltransferase: LCLAT1 (138107739); lysophospholipid acyltransferase 1/2: MBOAT1 (138106780), MBOAT2 (138108630); lysophosphatidic acid acyltransferase / lysophosphatidylinositol acyltransferase: AGPAT4 (138108036), AGPAT3 (138113651); lysophosphatidiate acyltransferase: AGPAT5 (138108588).
* 1,2-Diacyl-sn-glycerol <=> Phosphatidate. ATP + 1,2-Diacyl-sn-glycerol <=> ADP + Phosphatidate (R02240, EC 2.7.1.107). Catalysed by diacylglycerol kinase (ATP): DGKA (138100971), 138106396, DGKH (138107914), 138114746.
* Links Triacylglycerol and 1,2-Diacyl-sn-glycerol. Triacylglycerol + CoA <=> 1,2-Diacyl-sn-glycerol + Acyl-CoA (R02251, EC 2.3.1.20). Catalysed by diacylglycerol O-acyltransferase 1: 138101690; diacylglycerol O-acyltransferase 2: DGAT2 (138100559), 138110346; 2-acylglycerol O-acyltransferase 3: 138101157.
* Phosphatidylcholine <=> (9Z,12Z,15Z)-Octadecatrienoic acid. Phosphatidylcholine + H2O <=> 1-Acyl-sn-glycero-3-phosphocholine + (9Z,12Z,15Z)-Octadecatrienoic acid (R07859, EC 3.1.1.4). Catalysed by secretory phospholipase A2: PLA2G12A (138109623), PLA2G12B (138112198), 138112709, PLA2G10 (138118957), PLA2G1B (138119264), PLA2G3 (138119405), PROCA1 (138120775), 138121433, 138121435; phospholipase B1, membrane-associated: PLB1 (138107916); cytosolic phospholipase A2: 138111507, PLA2G4A (138113902); calcium-independent phospholipase A2: PLA2G6 (138104058).
* Phosphatidylethanolamine <=> 1,2-Diacyl-sn-glycerol. Phosphatidylethanolamine + H2O <=> 1,2-Diacyl-sn-glycerol + Ethanolamine phosphate (R02052, EC 3.1.4.62). Catalysed by sphingomyelin synthase / ceramide phosphoethanolamine synthase / phosphatidylethanolamine phospholipase C: SGMS2 (138109612), SGMS1 (138112165); ceramide phosphoethanolamine synthase / phosphatidylethanolamine phospholipase C: SAMD8 (138112371).
* Phosphatidylethanolamine <=> Phosphatidyl-N-methylethanolamine. S-Adenosyl-L-methionine + Phosphatidylethanolamine <=> S-Adenosyl-L-homocysteine + Phosphatidyl-N-methylethanolamine (R02056, EC 2.1.1.17). Catalysed by phosphatidylethanolamine/phosphatidyl-N-methylethanolamine N-methyltransferase: PEMT (138118984).
* Phosphatidyl-N-methylethanolamine <=> Phosphatidyl-N-dimethylethanolamine. S-Adenosyl-L-methionine + Phosphatidyl-N-methylethanolamine <=> S-Adenosyl-L-homocysteine + Phosphatidyl-N-dimethylethanolamine (R03424, EC 2.1.1.71). Catalysed by phosphatidylethanolamine/phosphatidyl-N-methylethanolamine N-methyltransferase: PEMT.
* Phosphatidyl-N-dimethylethanolamine <=> Phosphatidylcholine. S-Adenosyl-L-methionine + Phosphatidyl-N-dimethylethanolamine <=> S-Adenosyl-L-homocysteine + Phosphatidylcholine (R01320, EC 2.1.1.71). Catalysed by phosphatidylethanolamine/phosphatidyl-N-methylethanolamine N-methyltransferase: PEMT.
* Phosphatidylethanolamine <=> 1,2-Diacyl-sn-glycerol. CDP-ethanolamine + 1,2-Diacyl-sn-glycerol <=> CMP + Phosphatidylethanolamine (R02057, EC 2.7.8.1). Catalysed by ethanolaminephosphotransferase: 138105077, SELENOI (138108793); choline/ethanolamine phosphotransferase: CEPT1 (138098880).
* Phosphatidylserine <=> Phosphatidylethanolamine. Phosphatidylethanolamine + L-Serine <=> Phosphatidylserine + Ethanolamine (R07376, EC 2.7.8.29). Catalysed by phosphatidylserine synthase 2: PTDSS2 (138111047).
* ADP <=> ATP. ATP + NDP <=> ADP + Nucleoside triphosphate (R00331, EC 2.7.4.6). Catalysed by nucleoside-diphosphate kinase: NME7 (138112537), 138120506.
* L-Ornithine <=> L-Glutamate 5-semialdehyde. L-Ornithine + 2-Oxoglutarate <=> L-Glutamate 5-semialdehyde + L-Glutamate (R00667, EC 2.6.1.13). Catalysed by ornithine--oxo-acid transaminase: OAT (138112711).
* L-Glutamate 5-semialdehyde <=> L-Glutamyl 5-phosphate. L-Glutamate 5-semialdehyde + Orthophosphate + NADP+ <=> L-Glutamyl 5-phosphate + NADPH + H+ (R03313, EC 1.2.1.41). Catalysed by delta-1-pyrroline-5-carboxylate synthetase: ALDH18A1.
* L-Ornithine <=> Putrescine. L-Ornithine <=> Putrescine + CO2 (R00670, EC 4.1.1.17). Catalysed by ornithine decarboxylase: ODC1 (138108646).
* N-Methylputrescine <=> 1-Methylpyrrolinium. N-Methylputrescine + Oxygen + H+ <=> 1-Methylpyrrolinium + Hydrogen peroxide + Ammonia (R04027, EC 1.4.3.21). Catalysed by primary-amine oxidase: 138099396.
* S-Adenosylmethioninamine + Putrescine <=> Spermidine. S-Adenosylmethioninamine + Putrescine <=> 5'-Methylthioadenosine + Spermidine (R01920, EC 2.5.1.16). Catalysed by spermidine synthase: SRM (138121362).
* sn-Glycerol 3-phosphate <=> Glycerone phosphate. sn-Glycerol 3-phosphate + NAD+ <=> Glycerone phosphate + NADH + H+ (R00842, EC 1.1.1.8). Catalysed by glycerol-3-phosphate dehydrogenase (NAD+): GPD1 (138099994), GPD1L (138106566), 138113162.
* sn-Glycerol 3-phosphate <=> Glycerone phosphate. sn-Glycerol 3-phosphate + FAD <=> Glycerone phosphate + FADH2 (R00848, EC 1.1.5.3). Catalysed by glycerol-3-phosphate dehydrogenase: GPD2 (138113256).
* sn-Glycerol 3-phosphate <=> 1-Acyl-sn-glycerol 3-phosphate. sn-Glycerol 3-phosphate + Acyl-CoA <=> 1-Acyl-sn-glycerol 3-phosphate + CoA (R00851, EC 2.3.1.15). Catalysed by glycerol-3-phosphate O-acyltransferase 1/2: GPAM (138112632), 138121663.
* D-Ribulose 5-phosphate <=> D-Xylulose 5-phosphate (R01529, EC 5.1.3.1). Catalysed by ribulose-phosphate 3-epimerase: RPE (138113504).
* 4-Hydroxy-3-polyprenylbenzoate <=> 3,4-Dihydroxy-5-polyprenylbenzoate. 4-Hydroxy-3-polyprenylbenzoate + 2 Reduced [2Fe-2S] ferredoxin + Oxygen + 2 H+ <=> 3,4-Dihydroxy-5-polyprenylbenzoate + 2 Oxidized [2Fe-2S] ferredoxin + H2O (R08770, EC 1.14.15.45). Catalysed by 4-hydroxy-3-polyprenylbenzoate 5-hydroxylase / 2-methoxy-6-polyprenylphenol 4-hydroxylase: COQ6 (138111679).
* 3,4-Dihydroxy-5-polyprenylbenzoate <=> 3-Methoxy-4-hydroxy-5-polyprenylbenzoate. 3,4-Dihydroxy-5-polyprenylbenzoate + S-Adenosyl-L-methionine <=> 3-Methoxy-4-hydroxy-5-polyprenylbenzoate + S-Adenosyl-L-homocysteine (R08771, EC 2.1.1.114). Catalysed by polyprenyldihydroxybenzoate methyltransferase / 3-demethylubiquinol 3-O-methyltransferase: COQ3 (138108435).
* 3-Methoxy-4-hydroxy-5-polyprenylbenzoate <=> 2-Polyprenyl-6-methoxyphenol. 3-Methoxy-4-hydroxy-5-polyprenylbenzoate <=> 2-Polyprenyl-6-methoxyphenol + CO2 (R08772, EC 4.1.1.130). Catalysed by 4-hydroxy-3-methoxy-5-polyprenylbenzoate decarboxylase: COQ4 (138119568).
* 2-Polyprenyl-6-methoxyphenol <=> 2-Polyprenyl-6-methoxy-1,4-benzoquinone. 2-Polyprenyl-6-methoxyphenol + Oxygen <=> 2-Polyprenyl-6-methoxy-1,4-benzoquinone + H2O (R08773, EC 1.14.13.-). Catalysed by 4-hydroxy-3-polyprenylbenzoate 5-hydroxylase / 2-methoxy-6-polyprenylphenol 4-hydroxylase: COQ6.
* 2-Polyprenyl-6-methoxy-1,4-benzoquinone <=> 2-Polyprenyl-3-methyl-6-methoxy-1,4-benzoquinone. 2-Polyprenyl-6-methoxy-1,4-benzoquinone + S-Adenosyl-L-methionine <=> 2-Polyprenyl-3-methyl-6-methoxy-1,4-benzoquinone + S-Adenosyl-L-homocysteine (R08774). Catalysed by 2-methoxy-6-polyprenyl-1,4-benzoquinol methylase: COQ5.
* 2-Polyprenyl-3-methyl-5-hydroxy-6-methoxy-1,4-benzoquinone <=> Ubiquinone. 2-Polyprenyl-3-methyl-5-hydroxy-6-methoxy-1,4-benzoquinone + S-Adenosyl-L-methionine <=> Ubiquinone + S-Adenosyl-L-homocysteine (R08781, EC 2.1.1.64). Catalysed by polyprenyldihydroxybenzoate methyltransferase / 3-demethylubiquinol 3-O-methyltransferase: COQ3.
* 2-Polyprenyl-3-methyl-6-methoxy-1,4-benzoquinone <=> 2-Polyprenyl-3-methyl-5-hydroxy-6-methoxy-1,4-benzoquinone. 2-Polyprenyl-3-methyl-6-methoxy-1,4-benzoquinone + NADH + Oxygen <=> 2-Polyprenyl-3-methyl-5-hydroxy-6-methoxy-1,4-benzoquinone + NAD+ + H2O (R13408, EC 1.14.13.253). Catalysed by 3-demethoxyubiquinone 3-hydroxylase (NADH): COQ7 (138118596).
* D-Fructose 6-phosphate <=> D-Fructose 1,6-bisphosphate. ATP + D-Fructose 6-phosphate <=> ADP + D-Fructose 1,6-bisphosphate (R00756, EC 2.7.1.11). Catalysed by 6-phosphofructokinase 1: PFKM (138100068), PFKP (138106231), PFKL (138114669).
* D-Fructose 1,6-bisphosphate <=> Glycerone phosphate + D-Glyceraldehyde 3-phosphate (R01068, EC 4.1.2.13). Catalysed by fructose-bisphosphate aldolase, class I: ALDOA (138102488), ALDOC (138120608).
* D-Glyceraldehyde 3-phosphate <=> Glycerone phosphate (R01015, EC 5.3.1.1). Catalysed by triosephosphate isomerase (TIM): TPI1 (138111901).
* D-Glyceraldehyde 3-phosphate <=> 3-Phospho-D-glyceroyl phosphate. D-Glyceraldehyde 3-phosphate + Orthophosphate + NAD+ <=> 3-Phospho-D-glyceroyl phosphate + NADH + H+ (R01061, EC 1.2.1.12). Catalysed by glyceraldehyde 3-phosphate dehydrogenase (phosphorylating): GAPDH (138112151).
* D-Glyceraldehyde 3-phosphate + D-Fructose 6-phosphate <=> D-Erythrose 4-phosphate + D-Xylulose 5-phosphate. D-Fructose 6-phosphate + D-Glyceraldehyde 3-phosphate <=> D-Erythrose 4-phosphate + D-Xylulose 5-phosphate (R01067, EC 2.2.1.1). Catalysed by transketolase: TKT (138117400).
* D-Glyceraldehyde 3-phosphate + Sedoheptulose 7-phosphate <=> D-Xylulose 5-phosphate + D-Ribose 5-phosphate. Sedoheptulose 7-phosphate + D-Glyceraldehyde 3-phosphate <=> D-Ribose 5-phosphate + D-Xylulose 5-phosphate (R01641, EC 2.2.1.1). Catalysed by transketolase: TKT.
* D-Ribose 5-phosphate <=> 5-Phospho-alpha-D-ribose 1-diphosphate. ATP + D-Ribose 5-phosphate <=> AMP + 5-Phospho-alpha-D-ribose 1-diphosphate (R01049, EC 2.7.6.1). Catalysed by ribose-phosphate pyrophosphokinase: PRPS2 (138104355), PRPS1 (138110553).
* D-Ribose 5-phosphate <=> D-Ribulose 5-phosphate (R01056, EC 5.3.1.6). Catalysed by ribose 5-phosphate isomerase A: RPIA (138110070).
* D-Glyceraldehyde 3-phosphate + Sedoheptulose 7-phosphate <=> D-Erythrose 4-phosphate + D-Fructose 6-phosphate. Sedoheptulose 7-phosphate + D-Glyceraldehyde 3-phosphate <=> D-Erythrose 4-phosphate + D-Fructose 6-phosphate (R08575, EC 2.2.1.2). Catalysed by transaldolase: TALDO1 (138111262).
* D-Fructose 6-phosphate <=> D-Fructose 1,6-bisphosphate. D-Fructose 1,6-bisphosphate + H2O <=> D-Fructose 6-phosphate + Orthophosphate (R00762, EC 3.1.3.11). Catalysed by fructose-1,6-bisphosphatase I: 138103032.
* L-2-Aminoadipate <=> 2-Oxoadipate. L-2-Aminoadipate + 2-Oxoglutarate <=> 2-Oxoadipate + L-Glutamate (R01939, EC 2.6.1.39). Catalysed by kynurenine/2-aminoadipate aminotransferase: AADAT (138109745).
* 2-Oxoadipate <=> Glutaryl-CoA. 2-Oxoadipate + CoA + NAD+ <=> Glutaryl-CoA + CO2 + NADH + H+ (R01933, EC 1.2.1.-). Catalysed by dihydrolipoyl dehydrogenase: DLD; 2-oxoglutarate dehydrogenase E2 component (dihydrolipoamide succinyltransferase): DLST; 2-oxoadipate dehydrogenase E1 component: DHTKD1 (138121369).
* Glutaryl-CoA <=> Crotonoyl-CoA. Glutaryl-CoA + Electron-transferring flavoprotein <=> Crotonoyl-CoA + Reduced electron-transferring flavoprotein + CO2 (R02488, EC 1.3.8.6). Catalysed by glutaryl-CoA dehydrogenase: GCDH (138100196).
* L-2-Aminoadipate 6-semialdehyde <=> N6-(L-1,3-Dicarboxypropyl)-L-lysine. N6-(L-1,3-Dicarboxypropyl)-L-lysine + NAD+ + H2O <=> L-Glutamate + L-2-Aminoadipate 6-semialdehyde + NADH + H+ (R02313, EC 1.5.1.9). Catalysed by alpha-aminoadipic semialdehyde synthase: AASS (138099305).
* N6-(L-1,3-Dicarboxypropyl)-L-lysine <=> L-Lysine. N6-(L-1,3-Dicarboxypropyl)-L-lysine + NADP+ + H2O <=> L-Lysine + 2-Oxoglutarate + NADPH + H+ (R00716, EC 1.5.1.8). Catalysed by alpha-aminoadipic semialdehyde synthase: AASS.
* L-2-Aminoadipate <=> L-2-Aminoadipate 6-semialdehyde. L-2-Aminoadipate 6-semialdehyde + NAD+ + H2O <=> L-2-Aminoadipate + NADH + H+ (R03102, EC 1.2.1.31). Catalysed by aldehyde dehydrogenase family 7 member A1: ALDH7A1.
* L-2-Aminoadipate <=> L-2-Aminoadipate 6-semialdehyde. L-2-Aminoadipate 6-semialdehyde + NADP+ + H2O <=> L-2-Aminoadipate + NADPH + H+ (R03103, EC 1.2.1.31). Catalysed by aldehyde dehydrogenase family 7 member A1: ALDH7A1.
* Cephalosporin C <=> (7R)-7-(5-Carboxy-5-oxopentanoyl)aminocephalosporinate. Cephalosporin C + H2O + Oxygen <=> (7R)-7-(5-Carboxy-5-oxopentanoyl)aminocephalosporinate + Ammonia + Hydrogen peroxide (R07400, EC 1.4.3.3). Catalysed by D-amino-acid oxidase: DAO (138119425).
* S-Adenosyl-L-methionine <=> S-Adenosylmethioninamine. S-Adenosyl-L-methionine + H+ <=> S-Adenosylmethioninamine + CO2 (R00178, EC 4.1.1.50). Catalysed by S-adenosylmethionine decarboxylase: AMD1 (138108388).
* L-Arginine <=> Urea + L-Ornithine. L-Arginine + H2O <=> L-Ornithine + Urea (R00551, EC 3.5.3.1). Catalysed by arginase: ARG2 (138111581).
* L-Arginine <=> L-Citrulline. 2 L-Arginine + 4 Oxygen + 3 NADPH + 3 H+ <=> 2 Nitric oxide + 2 L-Citrulline + 3 NADP+ + 4 H2O (R00557, EC 1.14.13.39). Catalysed by nitric-oxide synthase, brain: NOS1 (138119191); nitric-oxide synthase, inducible: NOS2 (138120425); nitric-oxide synthase, endothelial: NOS3 (138106095).
* L-Arginine <=> Agmatine. L-Arginine <=> Agmatine + CO2 (R00566, EC 4.1.1.19). Catalysed by arginine decarboxylase: AZIN2 (138122035).
* Propanoyl-CoA <=> (S)-Methylmalonyl-CoA. ATP + Propanoyl-CoA + HCO3- <=> ADP + Orthophosphate + (S)-Methylmalonyl-CoA (R01859, EC 6.4.1.3). Catalysed by propionyl-CoA carboxylase alpha subunit: PCCA (138106722); propionyl-CoA carboxylase beta subunit: PCCB (138114615).
* Isocitrate <=> 2-Oxoglutarate. Isocitrate + NAD+ <=> 2-Oxoglutarate + CO2 + NADH + H+ (R00709, EC 1.1.1.41). Catalysed by isocitrate dehydrogenase (NAD+): IDH3G (138100432), IDH3B (138110111), IDH3A (138116292).
* Isocitrate <=> Oxalosuccinate. Isocitrate + NADP+ <=> Oxalosuccinate + NADPH + H+ (R01899, EC 1.1.1.42). Catalysed by isocitrate dehydrogenase: IDH1 (138113666), IDH2 (138116264).
* Oxalosuccinate <=> 2-Oxoglutarate. Oxalosuccinate <=> 2-Oxoglutarate + CO2 (R00268, EC 1.1.1.42). Catalysed by isocitrate dehydrogenase: IDH1, IDH2.
* (S)-Malate <=> Fumarate. (S)-Malate <=> Fumarate + H2O (R01082, EC 4.2.1.2). Catalysed by fumarate hydratase, class II: FH (138104887).
* D-Glucose 1-phosphate <=> alpha-D-Glucose 6-phosphate (R00959, EC 5.4.2.2). Catalysed by phosphoglucomutase: PGM1 (138114317); phosphoglucomutase / phosphopentomutase: PGM2 (138109908).
* alpha-D-Glucose 6-phosphate <=> beta-D-Glucose 6-phosphate (R02739, EC 5.3.1.9). Catalysed by glucose-6-phosphate isomerase: GPI (138116790).
* beta-D-Glucose 6-phosphate <=> D-Glucono-1,5-lactone 6-phosphate. beta-D-Glucose 6-phosphate + NADP+ <=> D-Glucono-1,5-lactone 6-phosphate + NADPH + H+ (R02736, EC 1.1.1.363, 1.1.1.49). Catalysed by glucose-6-phosphate 1-dehydrogenase: G6PD (138100348); hexose-6-phosphate dehydrogenase: H6PD (138121404).
* D-Glucono-1,5-lactone 6-phosphate <=> 6-Phospho-D-gluconate. D-Glucono-1,5-lactone 6-phosphate + H2O <=> 6-Phospho-D-gluconate (R02035, EC 3.1.1.31). Catalysed by 6-phosphogluconolactonase: PGLS (138100234); hexose-6-phosphate dehydrogenase: H6PD.
* 6-Phospho-D-gluconate <=> D-Ribulose 5-phosphate. 6-Phospho-D-gluconate + NADP+ <=> D-Ribulose 5-phosphate + CO2 + NADPH + H+ (R01528, EC 1.1.1.44). Catalysed by 6-phosphogluconate dehydrogenase: PGD (138121539).
* 6-Phospho-D-gluconate <=> D-Ribulose 5-phosphate. 6-Phospho-D-gluconate + NAD+ <=> D-Ribulose 5-phosphate + CO2 + NADH + H+ (R10221, EC 1.1.1.343). Catalysed by 6-phosphogluconate dehydrogenase: PGD.
* beta-D-Glucose 6-phosphate <=> D-Glucono-1,5-lactone 6-phosphate. beta-D-Glucose 6-phosphate + NAD+ <=> D-Glucono-1,5-lactone 6-phosphate + NADH + H+ (R10907, EC 1.1.1.363). Catalysed by glucose-6-phosphate 1-dehydrogenase: G6PD.
* alpha-D-Glucose 6-phosphate <=> beta-D-Fructose 6-phosphate (R02740, EC 5.3.1.9). Catalysed by glucose-6-phosphate isomerase: GPI.
* alpha-D-Glucose 6-phosphate <=> D-Fructose 6-phosphate (R13199, EC 5.3.1.9). Catalysed by glucose-6-phosphate isomerase: GPI.
* D-Glucose 1-phosphate <=> D-Glucose 6-phosphate (R08639, EC 5.4.2.2). Catalysed by phosphoglucomutase: PGM1.
* D-Glucose 6-phosphate <=> D-Glucose. ATP + D-Glucose <=> ADP + D-Glucose 6-phosphate (R00299, EC 2.7.1.1, 2.7.1.2). Catalysed by hexokinase: 138112232, HK3 (138117942); glucokinase: GCK (138121703).
* D-Gluconic acid <=> 6-Phospho-D-gluconate. ATP + D-Gluconic acid <=> ADP + 6-Phospho-D-gluconate (R01737, EC 2.7.1.12). Catalysed by gluconokinase: IDNK (138103038).
* D-Glucose 6-phosphate <=> D-Glucose. D-Glucose 6-phosphate + H2O <=> D-Glucose + Orthophosphate (R00303, EC 3.1.3.9). Catalysed by glucose-6-phosphatase: G6PC3 (138099239), G6PC1 (138099504), G6PC2 (138113006).
* D-Glucose 6-phosphate <=> D-Fructose 6-phosphate (R00771, EC 5.3.1.9). Catalysed by glucose-6-phosphate isomerase: GPI.
* D-Glucose 6-phosphate <=> 1D-myo-Inositol 3-phosphate (R07324, EC 5.5.1.4). Catalysed by myo-inositol-1-phosphate synthase: ISYNA1 (138099695).
* 1D-myo-Inositol 3-phosphate <=> myo-Inositol. 1D-myo-Inositol 3-phosphate + H2O <=> myo-Inositol + Orthophosphate (R01187, EC 3.1.3.25). Catalysed by myo-inositol-1(or 4)-monophosphatase: IMPA2 (138104977), IMPA1 (138105257).
* Starch <=> D-Glucose 1-phosphate. Starch + Orthophosphate <=> Amylose + D-Glucose 1-phosphate (R02111, EC 2.4.1.1). Catalysed by glycogen phosphorylase: PYGM (138100345), PYGB (138107681), PYGL (138112008); glycogen debranching enzyme: AGL (138113806).
* Succinate <=> Succinyl-CoA. GTP + Succinate + CoA <=> GDP + Orthophosphate + Succinyl-CoA (R00432, EC 6.2.1.4). Catalysed by succinyl-CoA synthetase alpha subunit: SUCLG1 (138110071); succinyl-CoA synthetase beta subunit: SUCLA2 (138108232), SUCLG2 (138117305).
* Succinate <=> Succinyl-CoA. ITP + Succinate + CoA <=> IDP + Orthophosphate + Succinyl-CoA (R00727, EC 6.2.1.4). Catalysed by succinyl-CoA synthetase alpha subunit: SUCLG1; succinyl-CoA synthetase beta subunit: SUCLA2, SUCLG2.
* Succinate <=> Fumarate. Quinone + Succinate <=> Hydroquinone + Fumarate (R02164, EC 1.3.5.1). Catalysed by succinate dehydrogenase (ubiquinone) flavoprotein subunit: SDHA (138104888); succinate dehydrogenase (ubiquinone) iron-sulfur subunit: SDHB (138121320); succinate dehydrogenase (ubiquinone) membrane anchor subunit: SDHD (138098226).
* L-Threonine <=> Glycine. L-Threonine <=> Glycine + Acetaldehyde (R00751, EC 4.1.2.48). Catalysed by threonine aldolase: 138120122.
* L-Threonine <=> 2-Oxobutanoate. L-Threonine <=> 2-Oxobutanoate + Ammonia (R00996, EC 4.3.1.19). Catalysed by threonine dehydratase: 138112349; L-serine/L-threonine ammonia-lyase: SDSL.
* Fe-coproporphyrin III <=> Coproporphyrin III. Fe-coproporphyrin III + 2 H+ <=> Coproporphyrin III + Fe2+ (R11329, EC 4.99.1.9). Catalysed by protoporphyrin/coproporphyrin ferrochelatase: FECH.
* Aminofructose 6-phosphate <=> Iminoerythrose 4-phosphate. Aminofructose 6-phosphate + D-Ribose 5-phosphate <=> Iminoerythrose 4-phosphate + Sedoheptulose 7-phosphate (R06590, EC 2.2.1.1). Catalysed by transketolase: TKT.
* Cadaverine <=> 5-Aminopentanal. Cadaverine + H2O + Oxygen <=> 5-Aminopentanal + Ammonia + Hydrogen peroxide (R06740, EC 1.4.3.21). Catalysed by primary-amine oxidase: 138099396.
* AMP <=> ADP. ATP + AMP <=> 2 ADP (R00127, EC 2.7.4.3). Catalysed by adenylate kinase: AK7 (138111824), AK5 (138114047), AK4 (138114323), AK1 (138119762), AK8 (138119818), AK2 (138121898); adenylate kinase: AK6 (138103126).
* AMP <=> IMP. AMP + H2O <=> IMP + Ammonia (R00181, EC 3.5.4.6). Catalysed by AMP deaminase: AMPD2 (138099028), AMPD1 (138099045), AMPD3 (138111271).
* IMP <=> 1-(5'-Phosphoribosyl)-5-formamido-4-imidazolecarboxamide. IMP + H2O <=> 1-(5'-Phosphoribosyl)-5-formamido-4-imidazolecarboxamide (R01127, EC 3.5.4.10). Catalysed by phosphoribosylaminoimidazolecarboxamide formyltransferase / IMP cyclohydrolase: ATIC (138113492).
* IMP <=> Xanthosine 5'-phosphate. IMP + NAD+ + H2O <=> Xanthosine 5'-phosphate + NADH + H+ (R01130, EC 1.1.1.205). Catalysed by IMP dehydrogenase: IMPDH1 (138104501), IMPDH2 (138117856).
* Xanthosine 5'-phosphate <=> Xanthine. Xanthosine 5'-phosphate + Diphosphate <=> Xanthine + 5-Phospho-alpha-D-ribose 1-diphosphate (R02142, EC 2.4.2.8). Catalysed by hypoxanthine phosphoribosyltransferase: HPRT1 (138110381).
* Xanthosine 5'-phosphate <=> Xanthosine. Xanthosine 5'-phosphate + H2O <=> Xanthosine + Orthophosphate (R02719, EC 3.1.3.5). Catalysed by 5'-nucleotidase: NT5C1B (138108672), 138111359, NT5C2 (138112595), NT5M (138118764), NT5C (138119971), 138121820, NT5C1A (138122015); 5'-nucleotidase: NT5E (138108484).
* Xanthosine <=> Xanthine. Xanthosine + Orthophosphate <=> Xanthine + alpha-D-Ribose 1-phosphate (R02297, EC 2.4.2.1). Catalysed by purine-nucleoside phosphorylase: PNP (138100683), 138117160.
* AMP <=> ADP. Nucleoside triphosphate + AMP <=> NDP + ADP (R00333, EC 2.7.4.10). Catalysed by nucleoside-triphosphate--adenylate kinase: AK3 (138103716).
* L-Asparagine <=> L-Aspartate. L-Asparagine + H2O <=> L-Aspartate + Ammonia (R00485, EC 3.5.1.1). Catalysed by L-asparaginase / beta-aspartyl-peptidase: ASRGL1 (138108530).
* Sulfate <=> Adenylyl sulfate. ATP + Sulfate <=> Diphosphate + Adenylyl sulfate (R00529, EC 2.7.7.4). Catalysed by 3'-phosphoadenosine 5'-phosphosulfate synthase: PAPSS1 (138109611), PAPSS2 (138112167).
* L-Asparagine <=> L-Aspartate. ATP + L-Aspartate + L-Glutamine + H2O <=> AMP + Diphosphate + L-Asparagine + L-Glutamate (R00578, EC 6.3.5.4). Catalysed by asparagine synthase (glutamine-hydrolysing): 138106374.
* N-Acetylornithine <=> L-Ornithine. N-Acetylornithine + H2O <=> Acetate + L-Ornithine (R00669, EC 3.5.1.14). Catalysed by aminoacylase: ACY1 (138117371).
* (S)-Lactate <=> Pyruvate. (S)-Lactate + NAD+ <=> Pyruvate + NADH + H+ (R00703, EC 1.1.1.27). Catalysed by L-lactate dehydrogenase: LDHB (138104268), 138111329.
* Ethanol <=> Acetaldehyde. Ethanol + NADP+ <=> Acetaldehyde + NADPH + H+ (R00746, EC 1.1.1.2). Catalysed by alcohol dehydrogenase (NADP+): AKR1A1 (138114130).
* Ethanol <=> Acetaldehyde. Ethanol + NAD+ <=> Acetaldehyde + NADH + H+ (R00754, EC 1.1.1.1). Catalysed by S-(hydroxymethyl)glutathione dehydrogenase / alcohol dehydrogenase: 138109533; alcohol dehydrogenase 1/7: 138109536.
* 5-Phosphoribosylamine <=> 5-Phospho-alpha-D-ribose 1-diphosphate. 5-Phosphoribosylamine + Diphosphate + L-Glutamate <=> L-Glutamine + 5-Phospho-alpha-D-ribose 1-diphosphate + H2O (R01072, EC 2.4.2.14). Catalysed by amidophosphoribosyltransferase: PPAT (138109831).
* L-Leucine <=> 4-Methyl-2-oxopentanoate. L-Leucine + 2-Oxoglutarate <=> 4-Methyl-2-oxopentanoate + L-Glutamate (R01090, EC 2.6.1.42). Catalysed by branched-chain amino acid aminotransferase: BCAT2, BCAT1.
* Butanoyl-CoA <=> Crotonoyl-CoA. Butanoyl-CoA + FAD <=> FADH2 + Crotonoyl-CoA (R01175, EC 1.3.3.6, 1.3.8.1, 1.3.8.7). Catalysed by acyl-CoA oxidase: ACOX3, ACOX1; butyryl-CoA dehydrogenase: ACADS (138119125); acyl-CoA dehydrogenase: 138102179, ACADM (138114362); short-chain 2-methylacyl-CoA dehydrogenase: ACADSB (138112704).
* alpha-D-Glucose <=> beta-D-Glucose (R01602, EC 5.1.3.3). Catalysed by aldose 1-epimerase: GALM (138107661).
* beta-D-Glucose <=> beta-D-Glucose 6-phosphate. ATP + beta-D-Glucose <=> ADP + beta-D-Glucose 6-phosphate (R01600, EC 2.7.1.1, 2.7.1.2). Catalysed by hexokinase: 138112232, HK3; glucokinase: GCK.
* beta-D-Glucose <=> beta-D-Glucose 6-phosphate. beta-D-Glucose + ADP <=> beta-D-Glucose 6-phosphate + AMP (R09086, EC 2.7.1.147). Catalysed by ADP-dependent glucokinase: ADPGK (138116226).
* alpha-D-Glucose <=> alpha-D-Glucose 6-phosphate. ATP + alpha-D-Glucose <=> ADP + alpha-D-Glucose 6-phosphate (R01786, EC 2.7.1.1, 2.7.1.2). Catalysed by hexokinase: 138112232, HK3; glucokinase: GCK.
* (S)-3-Hydroxybutanoyl-CoA <=> Acetoacetyl-CoA. (S)-3-Hydroxybutanoyl-CoA + NAD+ <=> Acetoacetyl-CoA + NADH + H+ (R01975, EC 1.1.1.35). Catalysed by 3-hydroxyacyl-CoA dehydrogenase: HADH (138109614); enoyl-CoA hydratase / 3-hydroxyacyl-CoA dehydrogenase / 3,2-trans-enoyl-CoA isomerase: EHHADH (138114541).
* 2-Hexaprenyl-3-methyl-5-hydroxy-6-methoxy-1,4-benzoquinone <=> Ubiquinone-6. 2-Hexaprenyl-3-methyl-5-hydroxy-6-methoxy-1,4-benzoquinone + S-Adenosyl-L-methionine <=> Ubiquinone-6 + S-Adenosyl-L-homocysteine (R02175, EC 2.1.1.64). Catalysed by polyprenyldihydroxybenzoate methyltransferase / 3-demethylubiquinol 3-O-methyltransferase: COQ3.
* Bilirubin <=> Bilirubin beta-diglucuronide. 2 UDP-glucuronate + Bilirubin <=> 2 UDP + Bilirubin beta-diglucuronide (R02389, EC 2.4.1.17). Catalysed by glucuronosyltransferase: 138113452, 138113456.
* Bilirubin beta-diglucuronide <=> D-Urobilinogen. Bilirubin beta-diglucuronide + 2 H2O + 3 Reduced acceptor <=> D-Urobilinogen + 2 D-Glucuronate + 3 Acceptor (R04979, EC 3.2.1.31). Catalysed by beta-glucuronidase: GUSB (138120687).
* Bilirubin <=> Biliverdin. Bilirubin + NAD+ <=> Biliverdin + NADH + H+ (R02391, EC 1.3.1.24). Catalysed by biliverdin reductase: BLVRA (138106696).
* Bilirubin <=> Biliverdin. Bilirubin + NADP+ <=> Biliverdin + NADPH + H+ (R02393, EC 1.3.1.24). Catalysed by biliverdin reductase: BLVRA.
* Prunasin <=> Mandelonitrile. Prunasin + H2O <=> Mandelonitrile + D-Glucose (R02558, EC 3.2.1.21). Catalysed by beta-glucosidase: 138121999.
* Long-chain acyl-CoA <=> Long-chain fatty acid. Long-chain acyl-CoA + H2O <=> Long-chain fatty acid + CoA (R09450, EC 3.1.2.2). Catalysed by acyl-coenzyme A thioesterase 1/2/4: 138111528; acyl-coenzyme A thioesterase 7: ACOT7 (138121438).
* Long-chain acyl-CoA <=> Long-chain alcohol. Long-chain acyl-CoA + 2 NADPH + 2 H+ <=> Long-chain alcohol + 2 NADP+ + CoA (R10104, EC 1.2.1.84). Catalysed by alcohol-forming fatty acyl-CoA reductase: FAR2 (138104304), FAR1 (138111214).
* Prunasin <=> Amygdalin. Prunasin + D-Glucose <=> Amygdalin + H2O (R02985, EC 3.2.1.21). Catalysed by beta-glucosidase: 138121999.
* (S)-3-Hydroxybutanoyl-CoA <=> Crotonoyl-CoA. (S)-3-Hydroxybutanoyl-CoA <=> Crotonoyl-CoA + H2O (R03026, EC 4.2.1.17). Catalysed by enoyl-CoA hydratase: ECHS1 (138112179); enoyl-CoA hydratase / 3-hydroxyacyl-CoA dehydrogenase / 3,2-trans-enoyl-CoA isomerase: EHHADH; enoyl-CoA hydratase / long-chain 3-hydroxyacyl-CoA dehydrogenase: HADHA (138108801).
* (S)-2-Methylbutanoyl-CoA <=> 2-Methylbut-2-enoyl-CoA. (S)-2-Methylbutanoyl-CoA + Acceptor <=> 2-Methylbut-2-enoyl-CoA + Reduced acceptor (R03172, EC 1.3.8.1, 1.3.8.5, 1.3.8.7). Catalysed by butyryl-CoA dehydrogenase: ACADS; acyl-CoA dehydrogenase: 138102179, ACADM; short-chain 2-methylacyl-CoA dehydrogenase: ACADSB.
* Links (S)-2-Methylbutanoyl-CoA and CoA. (S)-2-Methylbutanoyl-CoA + Enzyme N6-(dihydrolipoyl)lysine <=> CoA + [Dihydrolipoyllysine-residue (2-methylpropanoyl)transferase] S-(2-methylbutanoyl)dihydrolipoyllysine (R03174, EC 2.3.1.168). Catalysed by 2-oxoisovalerate dehydrogenase E2 component (dihydrolipoyl transacylase): DBT (138113795).
* Lathosterol <=> 5alpha-Cholest-8-en-3beta-ol (R03353, EC 5.3.3.5). Catalysed by cholestenol Delta-isomerase: 138100429.
* Calcidiol <=> Vitamin D3. Calcidiol + [Oxidized NADPH---hemoprotein reductase] + H2O <=> Vitamin D3 + [Reduced NADPH---hemoprotein reductase] + Oxygen (R03611, EC 1.14.14.24). Catalysed by vitamin D 25-hydroxylase: CYP2R1 (138111302).
* 5-Phosphoribosylamine <=> 5'-Phosphoribosylglycinamide. ATP + 5-Phosphoribosylamine + Glycine <=> ADP + Orthophosphate + 5'-Phosphoribosylglycinamide (R04144, EC 6.3.4.13). Catalysed by phosphoribosylamine--glycine ligase / phosphoribosylglycinamide formyltransferase / phosphoribosylformylglycinamidine cyclo-ligase: GART (138105481), 138105578.
* 5'-Phosphoribosylglycinamide <=> 5'-Phosphoribosyl-N-formylglycinamide. 10-Formyltetrahydrofolate + 5'-Phosphoribosylglycinamide <=> Tetrahydrofolate + 5'-Phosphoribosyl-N-formylglycinamide (R04325, EC 2.1.2.2). Catalysed by phosphoribosylamine--glycine ligase / phosphoribosylglycinamide formyltransferase / phosphoribosylformylglycinamidine cyclo-ligase: GART, 138105578.
* 5'-Phosphoribosyl-N-formylglycinamide <=> 2-(Formamido)-N1-(5'-phosphoribosyl)acetamidine. ATP + 5'-Phosphoribosyl-N-formylglycinamide + L-Glutamine + H2O <=> ADP + Orthophosphate + 2-(Formamido)-N1-(5'-phosphoribosyl)acetamidine + L-Glutamate (R04463, EC 6.3.5.3). Catalysed by phosphoribosylformylglycinamidine synthase: PFAS (138100828).
* 2-(Formamido)-N1-(5'-phosphoribosyl)acetamidine <=> Aminoimidazole ribotide. ATP + 2-(Formamido)-N1-(5'-phosphoribosyl)acetamidine <=> ADP + Orthophosphate + Aminoimidazole ribotide (R04208, EC 6.3.3.1). Catalysed by phosphoribosylamine--glycine ligase / phosphoribosylglycinamide formyltransferase / phosphoribosylformylglycinamidine cyclo-ligase: GART, 138105578.
* 1-(5-Phospho-D-ribosyl)-5-amino-4-imidazolecarboxylate <=> Aminoimidazole ribotide. 1-(5-Phospho-D-ribosyl)-5-amino-4-imidazolecarboxylate <=> Aminoimidazole ribotide + CO2 (R04209, EC 4.1.1.21). Catalysed by phosphoribosylaminoimidazole carboxylase / phosphoribosylaminoimidazole-succinocarboxamide synthase: PAICS (138109830).
* 1-(5-Phospho-D-ribosyl)-5-amino-4-imidazolecarboxylate <=> 1-(5'-Phosphoribosyl)-5-amino-4-(N-succinocarboxamide)-imidazole. ATP + 1-(5-Phospho-D-ribosyl)-5-amino-4-imidazolecarboxylate + L-Aspartate <=> ADP + Orthophosphate + 1-(5'-Phosphoribosyl)-5-amino-4-(N-succinocarboxamide)-imidazole (R04591, EC 6.3.2.6). Catalysed by phosphoribosylaminoimidazole carboxylase / phosphoribosylaminoimidazole-succinocarboxamide synthase: PAICS.
* 1-(5'-Phosphoribosyl)-5-amino-4-(N-succinocarboxamide)-imidazole <=> 1-(5'-Phosphoribosyl)-5-amino-4-imidazolecarboxamide. 1-(5'-Phosphoribosyl)-5-amino-4-(N-succinocarboxamide)-imidazole <=> Fumarate + 1-(5'-Phosphoribosyl)-5-amino-4-imidazolecarboxamide (R04559, EC 4.3.2.2). Catalysed by adenylosuccinate lyase: ADSL (138104024).
* 1-(5'-Phosphoribosyl)-5-amino-4-imidazolecarboxamide <=> 1-(5'-Phosphoribosyl)-5-formamido-4-imidazolecarboxamide. 10-Formyltetrahydrofolate + 1-(5'-Phosphoribosyl)-5-amino-4-imidazolecarboxamide <=> Tetrahydrofolate + 1-(5'-Phosphoribosyl)-5-formamido-4-imidazolecarboxamide (R04560, EC 2.1.2.3). Catalysed by phosphoribosylaminoimidazolecarboxamide formyltransferase / IMP cyclohydrolase: ATIC.
* (2S,3S)-3-Hydroxy-2-methylbutanoyl-CoA <=> 2-Methylacetoacetyl-CoA. (2S,3S)-3-Hydroxy-2-methylbutanoyl-CoA + NAD+ <=> 2-Methylacetoacetyl-CoA + NADH + H+ (R04203, EC 1.1.1.178, 1.1.1.35). Catalysed by 3-hydroxyacyl-CoA dehydrogenase: HADH; enoyl-CoA hydratase / 3-hydroxyacyl-CoA dehydrogenase / 3,2-trans-enoyl-CoA isomerase: EHHADH; 3-hydroxyacyl-CoA dehydrogenase / 3-hydroxy-2-methylbutyryl-CoA dehydrogenase: HSD17B10 (138100268).
* (2S,3S)-3-Hydroxy-2-methylbutanoyl-CoA <=> 2-Methylbut-2-enoyl-CoA. (2S,3S)-3-Hydroxy-2-methylbutanoyl-CoA <=> 2-Methylbut-2-enoyl-CoA + H2O (R04204, EC 4.2.1.17). Catalysed by enoyl-CoA hydratase: ECHS1; enoyl-CoA hydratase / 3-hydroxyacyl-CoA dehydrogenase / 3,2-trans-enoyl-CoA isomerase: EHHADH; enoyl-CoA hydratase / long-chain 3-hydroxyacyl-CoA dehydrogenase: HADHA.
* Lathosterol <=> 7-Dehydrocholesterol. Lathosterol + 2 Ferrocytochrome b5 + Oxygen + 2 H+ <=> 7-Dehydrocholesterol + 2 Ferricytochrome b5 + 2 H2O (R07215, EC 1.14.19.20). Catalysed by Delta7-sterol 5-desaturase: SC5D.
* 1,7-Dimethylxanthine <=> 1,7-Dimethyluric acid. 1,7-Dimethylxanthine + Oxygen + H2O <=> 1,7-Dimethyluric acid + Hydrogen peroxide (R07977, EC 1.17.3.2). Catalysed by xanthine dehydrogenase/oxidase: XDH (138107728).
* alpha-D-Glucose <=> alpha-D-Glucose 6-phosphate. alpha-D-Glucose + ADP <=> alpha-D-Glucose 6-phosphate + AMP (R09085, EC 2.7.1.147). Catalysed by ADP-dependent glucokinase: ADPGK.
* Very-long-chain (3R)-3-hydroxyacyl-CoA <=> Very-long-chain 3-oxoacyl-CoA. Very-long-chain (3R)-3-hydroxyacyl-CoA + NADP+ <=> Very-long-chain 3-oxoacyl-CoA + NADPH + H+ (R10826, EC 1.1.1.330). Catalysed by 17beta-estradiol 17-dehydrogenase / very-long-chain 3-oxoacyl-CoA reductase: HSD17B12 (138111419).
* Very-long-chain (3R)-3-hydroxyacyl-CoA <=> Very-long-chain trans-2,3-dehydroacyl-CoA. Very-long-chain (3R)-3-hydroxyacyl-CoA <=> Very-long-chain trans-2,3-dehydroacyl-CoA + H2O (R10827, EC 4.2.1.134). Catalysed by very-long-chain (3R)-3-hydroxyacyl-CoA dehydratase: HACD4 (138102935), HACD1 (138106305), HACD2 (138113144), HACD3 (138116388).
* Very-long-chain trans-2,3-dehydroacyl-CoA <=> Very-long-chain acyl-CoA. Very-long-chain acyl-CoA + NADP+ <=> Very-long-chain trans-2,3-dehydroacyl-CoA + NADPH + H+ (R10828, EC 1.3.1.93). Catalysed by very-long-chain enoyl-CoA reductase: TECR (138100177), 138113871.
* UDP-glucose <=> D-Glucose 1-phosphate. UDP-glucose + H2O <=> UMP + D-Glucose 1-phosphate (R00287, EC 3.6.1.9). Catalysed by ectonucleotide pyrophosphatase/phosphodiesterase family member 1/3: 138108305, ENPP3 (138108306).
* UDP-glucose <=> D-Glucose 1-phosphate. UTP + D-Glucose 1-phosphate <=> Diphosphate + UDP-glucose (R00289, EC 2.7.7.9). Catalysed by UTP--glucose-1-phosphate uridylyltransferase: UGP2 (138107639).
* UDP-glucose <=> Amylose. UDP-glucose + Amylose <=> UDP + Amylose (R00292, EC 2.4.1.11). Catalysed by glycogen synthase: 138101077, GYS2 (138104265); glycogenin: GYG2 (138106520), GYG1 (138114501).
* D-Fructose <=> D-Fructose 6-phosphate. ATP + D-Fructose <=> ADP + D-Fructose 6-phosphate (R00760, EC 2.7.1.1). Catalysed by hexokinase: 138112232, HK3.
* Sucrose <=> D-Fructose. Sucrose + H2O <=> D-Fructose + D-Glucose (R00801, EC 3.2.1.20). Catalysed by alpha-glucosidase: 138104458; maltase-glucoamylase: SI (138114429); lysosomal alpha-glucosidase: 138118887, GAA (138119933); neutral alpha-glucosidase C: GANC (138111511).
* (S)-3-Methyl-2-oxopentanoic acid + Enzyme N6-(lipoyl)lysine <=> [Dihydrolipoyllysine-residue (2-methylpropanoyl)transferase] S-(2-methylbutanoyl)dihydrolipoyllysine + CO2 (R04225, EC 1.2.4.4). Catalysed by 2-oxoisovalerate dehydrogenase E1 component subunit alpha: BCKDHA (138100441); 2-oxoisovalerate dehydrogenase E1 component subunit beta: BCKDHB (138108502).
* Episterol + 2 Ferrocytochrome b5 + Oxygen + 2 H+ <=> 5,7,24(28)-Ergostatrienol + 2 Ferricytochrome b5 + 2 H2O (R07505). Catalysed by Delta7-sterol 5-desaturase: SC5D.
* Enzyme N6-(dihydrolipoyl)lysine + NAD+ <=> Enzyme N6-(lipoyl)lysine + NADH + H+ (R07618, EC 1.8.1.4). Catalysed by dihydrolipoyl dehydrogenase: DLD.

Other genes on the map
* PDHX (138111402): dihydrolipoamide dehydrogenase-binding protein of pyruvate dehydrogenase complex [K13997]
* BPNT2 (138105125): Golgi-resident PAP phosphatase [K15759; EC 3.1.3.7]

Modules complete in this genome
* C10-C20 isoprenoid biosynthesis, non-plant eukaryotes (M00367)
* C5 isoprenoid biosynthesis, mevalonate pathway (M00095)
* Heme biosynthesis, animals and fungi, glycine => heme (M00868)
